P1_C12 (Mvgnu/glyclact): Metabolite Repair
Organism: an organism or community that the file does not name
8 reactions and 2 genes.
The model file names no subsystems; reactions are grouped by the subsystem or pathway that their identifiers have in BiGG, VMH, KEGG or MetaCyc, so a group may be only a fragment of its pathway.

1. NADH hydratase
   H2O + NADH → (R)-NADHX  (cytosol)
   Genes: FDLLJNEI_00618 (can also be spontaneous)

2. NADHX epimerase
   Adenosine 5'-(3-{5-[(2S)-5-carbamoyl-2-hydroxy-3,4-dihydropyridin-1-yl]-5-deoxy-?-D-ribofuranosyl} dihydrogen diphosphate) ⇌ (R)-NADHX  (cytosol)
   Genes: FDLLJNEI_03628

3. NADH hydratase
   H2O + NADH → Adenosine 5'-(3-{5-[(2S)-5-carbamoyl-2-hydroxy-3,4-dihydropyridin-1-yl]-5-deoxy-?-D-ribofuranosyl} dihydrogen diphosphate)  (cytosol)
   Genes: FDLLJNEI_00618 (can also be spontaneous)

4. NADHX dehydratase
   ADP + Adenosine 5'-(3-{5-[(2S)-5-carbamoyl-2-hydroxy-3,4-dihydropyridin-1-yl]-5-deoxy-?-D-ribofuranosyl} dihydrogen diphosphate) → AMP + H+ + NADH + Phosphate  (cytosol)
   Genes: FDLLJNEI_03628

5. NADPH hydratase
   H2O + NADPH → (R)-NADPHX  (cytosol)
   Genes: FDLLJNEI_00618 (can also be spontaneous)

6. NADPHX epimerase
   (R)-NADPHX ⇌ (S)-NADPHX  (cytosol)
   Genes: FDLLJNEI_03628

7. NADPHX dehydratase
   ADP + (S)-NADPHX → AMP + H+ + NADPH + Phosphate  (cytosol)
   Genes: FDLLJNEI_03628

8. NADPH hydratase
   H2O + NADPH → (S)-NADPHX  (cytosol)
   Genes: FDLLJNEI_00618 (can also be spontaneous)

Genes: FDLLJNEI_00618, FDLLJNEI_03628